Cardiolipin Biosynthesis CL(18:2(9Z,12Z)/22:5(4Z,7Z,10Z,13Z,16Z)/22:5(4Z,7Z,10Z,13Z,16Z)/16:0) (SMP0079683, PW080699)

Organism: Bos taurus
Category: Metabolic

Summary
Cardiolipin (CL) is an important component of the inner mitochondrial membrane where it constitutes about 20% of the total lipid composition. It is essential for the optimal function of numerous enzymes that are involved in mitochondrial energy metabolism. (Wikipedia) Cardiolipin biosynthesis occurs mainly in the mitochondria, but there also exists an alternative synthesis route for CDP-diacylglycerol that takes place in the endoplasmic reticulum. This second route may supplement this pathway. All membrane-localized enzymes are coloured dark green in the image. First, dihydroxyacetone phosphate (or glycerone phosphate) from glycolysis is used by the cytosolic enzyme glycerol-3-phosphate dehydrogenase [NAD(+)] to synthesize sn-glycerol 3-phosphate. Second, the mitochondrial outer membrane enzyme glycerol-3-phosphate acyltransferase esterifies an acyl-group to the sn-1 position of sn-glycerol 3-phosphate to form 1-acyl-sn-glycerol 3-phosphate (lysophosphatidic acid or LPA). Third, the enzyme 1-acyl-sn-glycerol-3-phosphate acyltransferase converts LPA into phosphatidic acid (PA or 1,2-diacyl-sn-glycerol 3-phosphate) by esterifying an acyl-group to the sn-2 position of the glycerol backbone. PA is then transferred to the inner mitochondrial membrane to continue cardiolipin synthesis. Fourth, magnesium-dependent phosphatidate cytidylyltransferase catalyzes the conversion of PA into CDP-diacylglycerol. Fifth, CDP-diacylglycerol--glycerol-3-phosphate 3-phosphatidyltransferase synthesizes phosphatidylglycerophosphate (PGP). Sixth, phosphatidylglycerophosphatase and protein-tyrosine phosphatase dephosphorylates PGP to form phosphatidylglycerol (PG). Last, cardiolipin synthase catalyzes the synthesis of cardiolipin by transferring a phosphatidyl group from a second CDP-diacylglycerol to PG. It requires a divalent metal cation cofactor.

Proteins
Glycerol-3-phosphate dehydrogenase [NAD(+)], cytoplasmic (GPD1, Q5EA88); Phosphatidate cytidylyltransferase 2 (CDS2, A0JNC1); Dihydroxyacetone phosphate acyltransferase (GNPAT, A4IF87); CDP-diacylglycerol--glycerol-3-phosphate 3-phosphatidyltransferase, mitochondrial (PGS1, Q2KJ28); CRLS1 protein (CRLS1, A5PJS7); Protein tyrosine phosphatase, mitochondrial 1 (PTPMT1, Q2NKZ7); 1-acyl-sn-glycerol-3-phosphate acyltransferase delta (AGPAT4, Q5E9R2)

Metabolites
CDP-DG(18:2(9Z,12Z)/22:5(4Z,7Z,10Z,13Z,16Z)); CDP-DG(22:5(4Z,7Z,10Z,13Z,16Z)/16:0); CL(18:2(9Z,12Z)/22:5(4Z,7Z,10Z,13Z,16Z)/22:5(4Z,7Z,10Z,13Z,16Z)/16:0); Coenzyme A; Cytidine monophosphate; Cytidine triphosphate; Dihydroxyacetone phosphate; Glycerol 3-phosphate; Hydrogen Ion; LPA(18:2(9Z,12Z)/0:0); Linoleoyl-CoA; NAD; NADH; Osbondoyl-CoA; PA(18:2(9Z,12Z)/22:5(4Z,7Z,10Z,13Z,16Z)); PG(18:2(9Z,12Z)/22:5(4Z,7Z,10Z,13Z,16Z)); PGP(18:2(9Z,12Z)/22:5(4Z,7Z,10Z,13Z,16Z)); Phosphate; Pyrophosphate; Water

Reactions and transport
1. NADH + Dihydroxyacetone phosphate + Hydrogen Ion => NAD + Glycerol 3-phosphate; catalyst: Glycerol-3-phosphate dehydrogenase [NAD(+)], cytoplasmic (GPD1)
2. Linoleoyl-CoA + Glycerol 3-phosphate => Coenzyme A + LPA(18:2(9Z,12Z)/0:0); catalyst: Dihydroxyacetone phosphate acyltransferase (GNPAT)
3. Osbondoyl-CoA + LPA(18:2(9Z,12Z)/0:0) => Coenzyme A + PA(18:2(9Z,12Z)/22:5(4Z,7Z,10Z,13Z,16Z)); catalyst: 1-acyl-sn-glycerol-3-phosphate acyltransferase delta (AGPAT4)
4. Transport: PA(18:2(9Z,12Z)/22:5(4Z,7Z,10Z,13Z,16Z)) [Mitochondrial Outer Membrane] => PA(18:2(9Z,12Z)/22:5(4Z,7Z,10Z,13Z,16Z)) [Mitochondrial Inner Membrane]
5. PA(18:2(9Z,12Z)/22:5(4Z,7Z,10Z,13Z,16Z)) + Cytidine triphosphate => CDP-DG(18:2(9Z,12Z)/22:5(4Z,7Z,10Z,13Z,16Z)) + Pyrophosphate; catalyst: Phosphatidate cytidylyltransferase 2 (CDS2); EC 2.7.7.41
6. CDP-DG(18:2(9Z,12Z)/22:5(4Z,7Z,10Z,13Z,16Z)) + Glycerol 3-phosphate => Cytidine monophosphate + PGP(18:2(9Z,12Z)/22:5(4Z,7Z,10Z,13Z,16Z)); catalyst: CDP-diacylglycerol--glycerol-3-phosphate 3-phosphatidyltransferase, mitochondrial (PGS1); EC 2.7.8.5
7. Water + PGP(18:2(9Z,12Z)/22:5(4Z,7Z,10Z,13Z,16Z)) => PG(18:2(9Z,12Z)/22:5(4Z,7Z,10Z,13Z,16Z)) + Phosphate; catalyst: Protein tyrosine phosphatase, mitochondrial 1 (PTPMT1)
8. PG(18:2(9Z,12Z)/22:5(4Z,7Z,10Z,13Z,16Z)) + CDP-DG(22:5(4Z,7Z,10Z,13Z,16Z)/16:0) => Cytidine monophosphate + CL(18:2(9Z,12Z)/22:5(4Z,7Z,10Z,13Z,16Z)/22:5(4Z,7Z,10Z,13Z,16Z)/16:0); catalyst: CRLS1 protein (CRLS1)

Linked pathways
Glycolysis via Dihydroxyacetone phosphate